Cardiolipin Biosynthesis CL(8:0/18:2(9Z,11Z)/i-19:0/i-20:0) (SMP0701946)

Organism: Rattus norvegicus
Category: Metabolite Pathway / Metabolic
Propagated by homology from SMP0241909

Description:
Cardiolipin (CL) is an important component of the inner mitochondrial membrane where it constitutes about 20% of the total lipid composition. It is essential for the optimal function of numerous enzymes that are involved in mitochondrial energy metabolism (Wikipedia). Cardiolipin biosynthesis occurs mainly in the mitochondria, but there also exists an alternative synthesis route for CDP-diacylglycerol that takes place in the endoplasmic reticulum. This second route may supplement this pathway. All membrane-localized enzymes are coloured dark green in the image. First, dihydroxyacetone phosphate (or glycerone phosphate) from glycolysis is used by the cytosolic enzyme glycerol-3-phosphate dehydrogenase [NAD(+)] to synthesize sn-glycerol 3-phosphate. Second, the mitochondrial outer membrane enzyme glycerol-3-phosphate acyltransferase esterifies an acyl-group to the sn-1 position of sn-glycerol 3-phosphate to form 1-acyl-sn-glycerol 3-phosphate (lysophosphatidic acid or LPA). Third, the enzyme 1-acyl-sn-glycerol-3-phosphate acyltransferase converts LPA into phosphatidic acid (PA or 1,2-diacyl-sn-glycerol 3-phosphate) by esterifying an acyl-group to the sn-2 position of the glycerol backbone. PA is then transferred to the inner mitochondrial membrane to continue cardiolipin synthesis. Fourth, magnesium-dependent phosphatidate cytidylyltransferase catalyzes the conversion of PA into CDP-diacylglycerol. Fifth, CDP-diacylglycerol--glycerol-3-phosphate 3-phosphatidyltransferase synthesizes phosphatidylglycerophosphate (PGP). Sixth, phosphatidylglycerophosphatase and protein-tyrosine phosphatase dephosphorylates PGP to form phosphatidylglycerol (PG). Last, cardiolipin synthase catalyzes the synthesis of cardiolipin by transferring a phosphatidyl group from a second CDP-diacylglycerol to PG. It requires a divalent metal cation cofactor.

References:
PMID 15057822, PMID 22673903, PMID 15489334, PMID 15632090